Lactobacillus johnsonii ATCC 33200 (Tjmoutinho/Lactobacillus): Drug metabolism - cytochrome P450
Organism: Lactobacillus johnsonii ATCC 33200
3 reactions and 1 gene.
The model file names no subsystems; reactions are grouped by the subsystem or pathway that their identifiers have in BiGG, VMH, KEGG or MetaCyc, so a group may be only a fragment of its pathway.

1. 4-hydroxy-5-phenyltetrahydro-1,3-oxazin-2-one:NAD+ oxidoreductase, EC 1.1.1.1
   NAD + 4-Hydroxy-5-phenyltetrahydro-1,3-oxazin-2-one ⇌ NADH + H+ + 5-Phenyl-1,3-oxazinane-2,4-dione  (cytosol)
   Genes: 525330_._3_._peg_._2

2. alcophosphamide:NAD+ oxidoreductase, EC 1.1.1.1
   NADH + H+ + Aldophosphamide ⇌ NAD + Alcophosphamide  (cytosol)
   Genes: 525330_._3_._peg_._2

3. 2-phenyl-1,3-propanediol monocarbamate:NAD+ oxidoreductase, EC 1.1.1.1
   NAD + 2-Phenyl-1,3-propanediol monocarbamate ⇌ NADH + H+ + 3-Carbamoyl-2-phenylpropionaldehyde  (cytosol)
   Genes: 525330_._3_._peg_._2